Inositol phosphate metabolism in Anaerotignum lactatifermentans (metagenomic species pangenome msp_0242)
Subsystem of Gut microbiome atlas model msp_0242, a genome-scale metabolic model of Anaerotignum lactatifermentans (metagenomic species pangenome msp_0242). It holds 3 reactions.
The model file names no subsystems; reactions are grouped by the subsystem or pathway that their identifiers have in BiGG, VMH, KEGG or MetaCyc, so a group may be only a fragment of its pathway.

1. myo-Inositol 1-phosphate phosphahydrolase (rxn00881), EC 3.1.3.25
   H2O + Inositol 1-phosphate → Phosphate + H+ + L-Inositol  (cytosol)

2. myo-Inositol 4-phosphate phosphahydrolase (rxn00882), EC 3.1.3.25
   H2O + Inositol 4-phosphate → Phosphate + H+ + L-Inositol  (cytosol)

3. myo-Inositol-hexakisphosphate 3-phosphohydrolase (rxn02417), EC 3.1.3.8, 3.1.3.62
   H2O + Phytate → Phosphate + H+ + Inositol 1,2,4,5,6-pentakisphosphate  (cytosol)